AC (cumbof/muODE): 3-chlorotoluene degradation II
Organism: an organism or community that the file does not name
8 reactions and 8 genes.

1. 4-hydroxybenzaldehyde:NAD+ oxidoreductase (rxn00957_c0), EC 1.2.1.28
   H2O + NAD + p-Hydroxybenzaldehyde ⇌ 2 H+ + NADH + 4-Hydroxybenzoate  (cytosol)
   Genes: CP102254_1_1737 or CP102254_1_1809

2. Benzaldehyde:NAD+ oxidoreductase (rxn01032_c0), EC 1.2.1.28
   H2O + NAD + Benzaldehyde ⇌ 2 H+ + NADH + Benzoate  (cytosol)
   Genes: CP102254_1_1737

3. Phenylethylalcohol:NAD+ oxidoreductase (rxn01902_c0), EC 1.1.1.1
   NAD + 2-phenylethanol ⇌ H+ + NADH + alpha-Tolualdehyde  (cytosol)
   Genes: CP102254_1_1132 or CP102254_1_1428 or CP102254_1_157 or CP102254_1_2077 or CP102254_1_2366 or CP102254_1_777

4. 4-Hydroxyphenylethanol:NAD+ oxidoreductase (rxn02996_c0), EC 1.1.1.1
   NAD + Tyrosol ⇌ H+ + NADH + 4-Hydroxyphenylacetaldehyde  (cytosol)
   Genes: CP102254_1_1132 or CP102254_1_1428 or CP102254_1_157 or CP102254_1_2077 or CP102254_1_2366 or CP102254_1_777

5. p-Methylbenzaldehyde:NADP+ oxidoreductase (rxn03601_c0), EC 1.2.1.7
   H2O + NADP + p-Tolualdehyde ⇌ 2 H+ + NADPH + Toluate  (cytosol)
   Genes: CP102254_1_1737

6. rxn03934 (rxn03934_c0), EC 1.2.1.7
   H2O + NADP + o-Tolualdehyde ⇌ 2 H+ + NADPH + o-Toluate  (cytosol)
   Genes: CP102254_1_1737

7. rxn03935 (rxn03935_c0), EC 1.2.1.7
   H2O + NADP + m-Tolualdehyde ⇌ 2 H+ + NADPH + m-toluate  (cytosol)
   Genes: CP102254_1_1737

8. 3-hydroxybenzaldehyde:NAD+ oxidoreductase (rxn07482_c0), EC 1.2.1.28
   H2O + NAD + 3-Hydroxybenzaldehyde ⇌ 2 H+ + NADH + 3-Hydroxybenzoate  (cytosol)
   Genes: CP102254_1_1737 or CP102254_1_1809

Genes: CP102254_1_1737, CP102254_1_1809, CP102254_1_1132, CP102254_1_1428, CP102254_1_157, CP102254_1_2077, CP102254_1_2366, CP102254_1_777